1-Acyl-sn-glycero-3-phosphoethanolamine (N-C16:0) metabolism (SMP0697712)

Organism: Cronobacter sakazakii
Category: Metabolite Pathway / Metabolic
Propagated by homology from SMP0653487

Summary
The metabolism of 1-Acyl-sn-glycero-3-phosphoethanolamine compounds represents a tightly coordinated sequence of biosynthetic and degradative processes that connect lipid metabolism with central carbon pathways such as glycolysis. The pathway typically begins with the formation of glycerol 3-phosphate, generated through the NADPH-dependent reduction of dihydroxyacetone phosphate (DHAP) by glycerol-3-phosphate dehydrogenase, linking the lipid pathway to glycolytic intermediates. This glycerol 3-phosphate then serves as a foundational scaffold for phospholipid biosynthesis. In the first acylation step, glycerol-3-phosphate acyltransferase transfers an acyl group from a corresponding acyl-CoA (such as lauroyl-, myristoyl-, or palmitoyl-CoA) to the sn-1 position, producing a lysophosphatidic acid (LysoPA) species. A second acyl chain, typically unsaturated, is added at the sn-2 position by 1-acylglycerol-3-phosphate O-acyltransferase, forming a fully acylated phosphatidic acid (PA). This PA is then activated by CDP-diglyceride synthetase using cytidine triphosphate (CTP) to yield CDP-diacylglycerol (CDP-DG), a key intermediate in the biosynthesis of phospholipids. Through the action of phosphatidylserine synthase, L-serine is incorporated to form phosphatidylserine (PS), which is subsequently decarboxylated by phosphatidylserine decarboxylase to produce phosphatidylethanolamine (PE). This PE can then undergo N-acylation of its ethanolamine headgroup, catalyzed by phospholipase A1, which transfers an additional acyl group (often saturated) from an acyl-CoA to form 1-Acyl-sn-glycero-3-phosphoethanolamine (N-acyl-PE). At this point, the N-acyl-PE molecule may function as a membrane-associated signaling or structural lipid. However, it can also be routed back into central metabolism. Glycerophosphoryl diester phosphodiesterase hydrolyzes the compound to yield 1-acyl-sn-glycerol 3-phosphate, ethanolamine, and a proton. The liberated ethanolamine is further catabolized by ethanolamine ammonia-lyase, which converts it into acetaldehyde and ammonia. Acetaldehyde is then oxidized by acetaldehyde dehydrogenase in the presence of NAD⁺ and Coenzyme A to form acetyl-CoA, a core metabolic intermediate that feeds directly into the TCA cycle or glycolysis via the acetyl-CoA.